One subsystem of AGORA2 Escherichia coli P0302308 10, a genome-scale metabolic model of Escherichia coli P0302308 10, version 2.01: 8 reactions and 13 genes.

reaction | equation | compartment | EC | gene rule | PMID
(5-Glutamyl)-peptide:amino-acid 5-glutamyltransferase | L-3-Cyanoalanine + L-glutamate + H+ ⇌ gamma-Glutamyl-beta-cyanoalanine + H2O | cytosol | 2.3.2.2 | ECP030230810_RS06740 | -
(5-Glutamyl)-peptide:amino-acid 5-glutamyltransferase | L-3-Cyanoalanine + L-glutamate + 2 H+ → gamma-Glutamyl-3-aminopropiononitrile + CO2 + H2O | cytosol | 2.3.2.2 | ECP030230810_RS06740 | -
Alanyl Aminopeptidase (Cys-Gly) | L-cysteinylglycine + H2O → L-cysteine + Glycine | cytosol | 3.4.11.1, 3.4.11.2, 3.4.11.23, 3.4.13.-, 3.4.13.18 | ECP030230810_RS23365 or ECP030230810_RS02480 or ECP030230810_RS12070 or ECP030230810_RS19030 or ECP030230810_RS22925 or ECP030230810_RS19865 or ECP030230810_RS11435 or (ECP030230810_RS19865 or ECP030230810_RS01940) | -
Gamma-Glutamylcysteine Synthetase | ATP + L-cysteine + L-glutamate → ADP + gamma-L-Glutamyl-L-cysteine + H+ + phosphate | cytosol | 6.3.2.2 | ECP030230810_RS10700 | -
Glutathione Synthetase | ATP + gamma-L-Glutamyl-L-cysteine + Glycine → ADP + Reduced glutathione + H+ + phosphate | cytosol | 6.3.2.3 | ECP030230810_RS09315 | -
Glutathione Peroxidase | 2 Reduced glutathione + Hydrogen peroxide → Oxidized glutathione + 2 H2O | cytosol | 1.11.1.9 | ECP030230810_RS15505 | -
glutathione disulfide reductase | 2 Reduced glutathione + NADP+ ⇌ Oxidized glutathione + H+ + NADPH | cytosol | 1.8.1.7 | ECP030230810_RS06355 | -
Gamma-glutamyltransferase | L-cysteinylglycine + L-glutamate → Reduced glutathione + H2O | cytosol | 2.3.2.2 | ECP030230810_RS06740 | -

Genes: ECP030230810_RS06740, ECP030230810_RS23365, ECP030230810_RS02480, ECP030230810_RS12070, ECP030230810_RS19030, ECP030230810_RS22925, ECP030230810_RS19865, ECP030230810_RS11435, ECP030230810_RS01940, ECP030230810_RS10700, ECP030230810_RS15505, ECP030230810_RS06355, ECP030230810_RS09315

Subsystem: Glutathione metabolism